A KEGG organism pathway
Organism: Rhizobium sp. K102 (Prokaryotes > Bacteria > Alphaproteobacteria > Rhizobium)
Projected from a reference pathway through KEGG orthologs, so not all of it need apply to this organism.
Only part of this genome's gene assignments is listed here.

Reactions:
  CDP-diacylglycerol => Phosphatidylglycerophosphate. CDP-diacylglycerol + sn-Glycerol 3-phosphate <=> CMP + Phosphatidylglycerophosphate (R01801, EC 2.7.8.5). Catalysed by CDP-diacylglycerol---glycerol-3-phosphate 3-phosphatidyltransferase: pgsA (MHI61_16040).
  CDP-diacylglycerol => Phosphatidylcholine. CDP-diacylglycerol + Choline <=> CMP + Phosphatidylcholine (R05794, EC 2.7.8.24). Catalysed by phosphatidylcholine synthase: pcs (MHI61_13105).

This pathway is Glycerophospholipid metabolism - Rhizobium sp. K102.
KEGG pathway rhik00564
Class: Metabolism > Lipid metabolism
